Transport, extracellular in an organism or community that the file does not name
Subsystem of 1056 (emmaatlls/git_repository_emma), a genome-scale metabolic model of an organism or community that the file does not name. It holds 38 reactions and 24 genes.
The model file names no subsystems; reactions are grouped by the subsystem or pathway that their identifiers have in BiGG, VMH, KEGG or MetaCyc, so a group may be only a fragment of its pathway.

reaction | equation | compartment | EC | gene rule | PMID
Acetoacetate transport via proton symport | Acetoacetate [extracellular space] + H+ [extracellular space] => Acetoacetate [cytosol] + H+ [cytosol] | several | - | LGNGDG_02832 | -
Acetaldehyde reversible transport | Acetaldehyde [extracellular space] <=> Acetaldehyde [cytosol] | several | - | none (spontaneous) | -
N-acetyl-D-mannosamine transport via PTS | N-Acetyl-D-mannosamine [extracellular space] + Phosphoenolpyruvate [cytosol] => N-Acetyl-D-mannosamine 6-phosphate [cytosol] + Pyruvate [cytosol] | several | - | LGNGDG_01669 and LGNGDG_01670 | -
N-acetylneuraminate proton symport | N-Acetylneuraminate [extracellular space] + H+ [extracellular space] => N-Acetylneuraminate [cytosol] + H+ [cytosol] | several | - | LGNGDG_00261 | -
Acetate reversible transport via proton symport | Acetate [extracellular space] + H+ [extracellular space] => Acetate [cytosol] + H+ [cytosol] | several | - | LGNGDG_02832 | -
L alanine reversible transport via proton symport | L-Alanine [extracellular space] + H+ [extracellular space] => L-Alanine [cytosol] + H+ [cytosol] | several | - | LGNGDG_03444 | -
Alanine-Sodium symporter | L-Alanine [extracellular space] + Sodium [extracellular space] => L-Alanine [cytosol] + Sodium [cytosol] | several | - | LGNGDG_03444 | -
Benzoate transport (diffusion) | Benzoate [extracellular space] <=> Benzoate [cytosol] | several | - | none (spontaneous) | -
Deoxyribose transport via ABC system | ATP [cytosol] + Deoxyribose [extracellular space] + H2O [cytosol] => ADP [cytosol] + Deoxyribose [cytosol] + H+ [cytosol] + Phosphate [cytosol] | several | - | LGNGDG_02185 and LGNGDG_02975 and LGNGDG_02976 | -
D lactate transport via proton symport | H+ [extracellular space] + D-Lactate [extracellular space] => H+ [cytosol] + D-Lactate [cytosol] | several | - | LGNGDG_02832 | -
Iron  II  transport | Fe2+ [extracellular space] => Fe2+ [cytosol] | several | - | LGNGDG_02549 or LGNGDG_02746 or LGNGDG_03252 | -
Formate transport via diffusion | Formate [cytosol] => Formate [extracellular space] | several | - | LGNGDG_01385 | -
Fructose transport via PEP:Pyr PTS (f6p generating) | D-Fructose [extracellular space] + Phosphoenolpyruvate [cytosol] => D-Fructose 6-phosphate [cytosol] + Pyruvate [cytosol] | several | - | LGNGDG_01671 | -
Fumarate transport via proton symport (2 H) | Fumarate [extracellular space] + 2 H+ [extracellular space] => Fumarate [cytosol] + 2 H+ [cytosol] | several | - | LGNGDG_03938 | -
Glyceraldehyde facilitated diffusion | D-Glyceraldehyde [extracellular space] <=> D-Glyceraldehyde [cytosol] | several | - | LGNGDG_03579 | -
Glycerol transport via channel | Glycerol [cytosol] <=> Glycerol [extracellular space] | several | - | LGNGDG_03579 | -
Guanine transport | Guanine [extracellular space] <=> Guanine [cytosol] | several | - | LGNGDG_01451 | -
H2O transport via diffusion | H2O [extracellular space] <=> H2O [cytosol] | several | - | none (spontaneous) | -
Potassium reversible transport  via proton symport | H+ [extracellular space] + Potassium [extracellular space] => H+ [cytosol] + Potassium [cytosol] | several | - | LGNGDG_03832 or LGNGDG_04335 or LGNGDG_04336 | -
L lactate reversible transport via proton symport | H+ [extracellular space] + L-Lactate [extracellular space] => H+ [cytosol] + L-Lactate [cytosol] | several | - | LGNGDG_00700 or LGNGDG_02832 | -
Maltose transport in via proton symport | H+ [extracellular space] + Maltose [extracellular space] => H+ [cytosol] + Maltose [cytosol] | several | - | LGNGDG_00261 | -
Malate transport via proton symport (2 H) | 2 H+ [extracellular space] + L-Malate [extracellular space] => 2 H+ [cytosol] + L-Malate [cytosol] | several | - | LGNGDG_03938 | -
D mannose transport in via proton symport | H+ [extracellular space] + D-Mannose [extracellular space] => H+ [cytosol] + D-Mannose [cytosol] | several | - | LGNGDG_00261 | -
Ammonia reversible transport | Ammonium [extracellular space] <=> Ammonium [cytosol] | several | - | LGNGDG_04296 | -
Phosphate reversible transport via symport | H+ [extracellular space] + Phosphate [extracellular space] => H+ [cytosol] + Phosphate [cytosol] | several | - | LGNGDG_03285 | -
L proline reversible transport via proton symport | H+ [extracellular space] + L-Proline [extracellular space] => H+ [cytosol] + L-Proline [cytosol] | several | - | LGNGDG_02509 | -
Pyruvate transport in via proton symport | H+ [extracellular space] + Pyruvate [extracellular space] => H+ [cytosol] + Pyruvate [cytosol] | several | - | LGNGDG_02832 | -
Succinate transport via proton symport | H+ [extracellular space] + Succinate [extracellular space] => H+ [cytosol] + Succinate [cytosol] | several | - | LGNGDG_03428 | -
Sucrose transport in via proton symport | H+ [extracellular space] + Sucrose [extracellular space] => H+ [cytosol] + Sucrose [cytosol] | several | - | LGNGDG_00261 | -
Thymine reversible transport via facilated diffusion | Thymine [extracellular space] <=> Thymine [cytosol] | several | - | LGNGDG_01451 | -
Uracil transport via facilated diffusion | Uracil [extracellular space] <=> Uracil [cytosol] | several | - | LGNGDG_01451 | -
Urea transport via facilitate diffusion | Urea [extracellular space] <=> Urea [cytosol] | several | - | LGNGDG_03579 | -
Boundary reactions, extracellular space, both ways: Ethanolamine; Nitric oxide; Pyridoxine; L Sorbose C6H12O6; D-Xylose.
Boundary reactions, extracellular space, leaves the system: Oxidized glutathione.

Genes: LGNGDG_02832, LGNGDG_01669, LGNGDG_01670, LGNGDG_00261, LGNGDG_03444, LGNGDG_02185, LGNGDG_02975, LGNGDG_02976, LGNGDG_02549, LGNGDG_02746, LGNGDG_03252, LGNGDG_01385, LGNGDG_01671, LGNGDG_03938, LGNGDG_03579, LGNGDG_01451, LGNGDG_03832, LGNGDG_04335, LGNGDG_04336, LGNGDG_00700, LGNGDG_04296, LGNGDG_03285, LGNGDG_02509, LGNGDG_03428